Butirosin and neomycin biosynthesis in Sinorhizobium meliloti (strain BL225C)
Subsystem of Path2Models BMID000000142230, a genome-scale metabolic model of Sinorhizobium meliloti (strain BL225C). It holds 3 reactions and 2 genes.
The model assigns no subsystems; reactions are grouped by the KEGG pathway of their KEGG reaction, so a group may be only a fragment of its pathway. Arrows are two-way because the pipeline did not curate directions.

reaction | equation | compartment | EC | gene rule | PMID
ATP:D-glucose 6-phosphotransferase | H(+) + beta-D-glucose 6-phosphate(2-) + ADP ⇌ ATP + D-glucopyranose | intracellular | 2.7.1.1, 2.7.1.2 | SinmeB_3266 | -
FMNH2:NADP+ oxidoreductase | 2 H(+) + flavin mononucleotide + NADPH ⇌ FMNH2 + NADP(+) | intracellular | 1.5.1.-, 1.5.1.29, 1.5.1.38, 1.5.1.39 | SinmeB_4750 | -
FMNH2:NAD+ oxidoreductase | 2 H(+) + NADH(2-) + flavin mononucleotide ⇌ FMNH2 + NAD(+) | intracellular | 1.5.1.-, 1.5.1.29, 1.5.1.39, 1.5.1.41, 1.5.1.42 | SinmeB_4750 | -